Fructose and mannose metabolism in an organism or community that the file does not name
Subsystem of SRR9205555.asm1 (Gibbons-Lab/2021_microbiome_course_data), a genome-scale metabolic model of an organism or community that the file does not name. It holds 8 reactions and 11 genes.
The model file names no subsystems; reactions are grouped by the subsystem or pathway that their identifiers have in BiGG, VMH, KEGG or MetaCyc, so a group may be only a fragment of its pathway.

1. A6PAG
   ATP + D-Galactose → ADP + D-Galactose 6-phosphate + H+  (cytosol)
   Genes: k141_327_28

2. A6PAG2
   ATP + Beta D-Galactose → ADP + D-Galactose 6-phosphate + H+  (cytosol)
   Genes: k141_327_28

3. CD6P
   CTP + D-Fructose 6-phosphate → CDP + D-Fructose 1,6-bisphosphate + H+  (cytosol)
   Genes: k141_93_128

4. D Fructose 1 phosphate D glyceraldehyde 3 phosphate lyase, EC 4.1.2.13
   D-Fructose 1-phosphate ⇌ Dihydroxyacetone phosphate + D-Glyceraldehyde  (cytosol)
   Genes: k141_618_38
   Rhea 30851, 30852; KEGG R02568; MetaNetX MNXR99460

5. ID6P
   D-Fructose 6-phosphate + ITP → D-Fructose 1,6-bisphosphate + H+ + IDP  (cytosol)
   Genes: k141_93_128

6. Mannose 1 phosphate guanylyltransferase, EC 2.7.7.13
   GTP + H+ + D-Mannose 1-phosphate → GDP-D-mannose + Diphosphate  (cytosol)
   Genes: k141_284_103 or k141_284_70 or k141_28_61 or k141_618_95
   Rhea 15229, 15230; KEGG R00885; MetaNetX MNXR101375

7. D sorbitol dehydrogenase  D fructose producing, EC 1.1.1.14, 1.1.1.15
   Nicotinamide adenine dinucleotide + D-Sorbitol → D-Fructose + H+ + Nicotinamide adenine dinucleotide - reduced  (cytosol)
   Genes: k141_160_92 or k141_410_8 or k141_413_237 or k141_480_160
   Rhea 33031, 33032; KEGG R00875; MetaNetX MNXR104283

8. UTP:D-fructose-6-phosphate 1-phosphotransferase EC:2.7.1.11
   D-Fructose 6-phosphate + UTP → D-Fructose 1,6-bisphosphate + H+ + UDP  (cytosol)
   Genes: k141_93_128
   MetaNetX MNXR105312